EctoFastaAA_SEED_model (natJimenez/eukaryo_methods), a genome-scale metabolic model of an organism or community that the file does not name: subsystems with one or two reactions
The model file names no subsystems; reactions are grouped by the subsystem or pathway that their identifiers have in BiGG, VMH, KEGG or MetaCyc, so a group may be only a fragment of its pathway.

pyruvate fermentation to ethanol II
- Pyruvate + H+ -> CO2 + Acetaldehyde in the cytosol_0. pyruvate carboxy lyase acetaldehyde forming (EC 4.1.1.1), encoded by unknown gene.

Fatty Acid Degradation
- 2 Acetyl-CoA <-> CoA + Acetoacetyl-CoA in the cytosol_0. Acetyl-CoA:acetyl-CoA C-acetyltransferase (EC 2.3.1.9), encoded by CBN74299.1 or CBJ28102.1 or CBJ49265.1.
- 2 Acetyl-CoA <-> CoA + Acetoacetyl-CoA in the peroxisome_0. Acetyl-CoA:acetyl-CoA C-acetyltransferase (EC 2.3.1.9), encoded by CBJ49265.1 or CBN74299.1 or CBJ28102.1.

superpathway of chorismate metabolism
- H2O + GTP -> Formate + H+ + 7,8-Dihydroneopterin 3'-triphosphate in the cytosol_0. GTP 7,8-8,9-dihydrolase (EC 3.5.4.16), encoded by CBN74904.1.

S-methyl-L-methionine cycle
- S-Adenosyl-L-methionine + L-Methionine <-> S-Adenosyl-homocysteine + S-Methyl-L-methionine in the cytosol_0. S-Adenosyl-L-methionine:L-methionine S-methyltransferase (EC 2.1.1.12), encoded by unknown gene.

Glycerophospholipid metabolism
- NAD + Glycerol-3-phosphate <-> NADH + H+ + Glycerone-phosphate in the cytosol_0. sn-Glycerol-3-phosphate:NAD+ 2-oxidoreductase (EC 1.1.1.8, 1.1.1.94), encoded by CBJ31722.1 or CBJ31247.1 or CBJ28356.1 or CBJ32452.1.
- NAD + Glycerol-3-phosphate <-> NADH + H+ + Glycerone-phosphate in the stroma_0. sn-Glycerol-3-phosphate:NAD+ 2-oxidoreductase (EC 1.1.1.8, 1.1.1.94), encoded by CBJ31247.1 or CBJ31722.1 or CBJ28356.1 or CBJ32452.1.

Fatty acid elongation
- H2O + Palmitoyl-CoA -> CoA + H+ + Palmitate in the peroxisome_0. Palmitoyl-CoA hydrolase (EC 3.1.2.2, 3.1.2.22), encoded by unknown gene.

Amino sugar and nucleotide sugar metabolism
- H+ + UDPglucuronate -> CO2 + UDP-apiose in the cytosol_0. UDP D glucuronate carboxy lyase UDP D apiose forming (EC 4.1.1.-), encoded by unknown gene.
- PPi + UDPgalacturonate <-> UTP + D-Galacturonate 1-phosphate in the cytosol_0. UTP:1-Phospho-alpha-D-galacturonate uridylyltransferase (EC 2.7.7.-), encoded by CBN77835.1 or CBJ33223.1 or CBJ31078.1 or CBN79565.1 or CBN78577.1 or CBN77755.1 or CBN77525.1 or CBN77524.1.

N-glucosylnicotinate metabolism
- UDP-glucose + H+ + Niacin <-> UDP + N-Glucosylnicotinate in the cytosol_0. UDPglucose:nicotinate N-glucosyltransferase (EC 2.4.1.196), encoded by unknown gene.

Synthesis and degradation of ketone bodies
- H2O + Acetyl-CoA + Acetoacetyl-CoA -> CoA + H+ + HMG-CoA in the cytosol_0. acetyl CoA acetoacetyl CoA C acetyltransferase thioester hydrolysing carboxymethyl forming (EC 2.3.3.10, 4.1.3.5), encoded by CBN80242.1 or CBJ32396.1 or CBJ32892.1.

Tyrosine metabolism
- O2 + L-Dopa -> H+ + 4-(L-Alanin-3-yl)-2-hydroxy-cis,cis-muconate 6-semialdehyde in the cytosol_0. 3 4 Dihydroxy L phenylalanine oxygen 4 5 oxidoreductase recyclizing (EC 1.13.11.-, 1.13.11.29), encoded by CBN73892.1 or CBN76564.1.

L-lysine biosynthesis I
- Pyruvate + L-Aspartate4-semialdehyde -> 2 H2O + H+ + Dihydrodipicolinate in the stroma_0. L Aspartate 4 semialdehyde hydro lyase adding pyruvate and cyclizing d0 (EC 4.2.1.52), encoded by CBN76203.1.

beta-Alanine metabolism
- ATP + beta-Alanine + Pantoate -> PPi + AMP + 2 H+ + PAN in the cytosol_0. Pantoate beta alanine ligase AMP forming (EC 6.3.2.1), encoded by CBN75117.1 or CBJ29266.1.

ATP biosynthesis
- ADP [mitochondria_0] + Phosphate [mitochondria_0] + 4 H+ [mitochondria_IMMem_0] -> H2O [mitochondria_0] + ATP [mitochondria_0] + 3 H+ [mitochondria_0]. F1 ATPase j0 (EC 3.6.3.14, 7.1.2.2), encoded by unknown gene.

superpathway of histidine, purine, and pyrimidine biosynthesis
- S-Dihydroorotate + Ubiquinone-8 -> Orotate + Ubiquinol-8 in the mitochondria_0. S dihydroorotate quinone oxidoreductase m0 (EC 1.3.3.1, 1.3.5.2), encoded by CBN76520.1.

sporopollenin precursors biosynthesis
- H2O + Lauroyl-CoA -> CoA + H+ + ddca in the peroxisome_0. lauroyl CoA hydrolase x0 (EC 3.1.2.2), encoded by unknown gene.

Biosynthesis of unsaturated fatty acids
- H2O + strcoa -> CoA + H+ + ocdca in the peroxisome_0. Stearoyl CoA hydrolase x0 (EC 3.1.2.2), encoded by unknown gene.

glycerol-3-phosphate to cytochrome bo oxidase electron transfer
- Glycerol-3-phosphate + Ubiquinone-8 -> Glycerone-phosphate + Ubiquinol-8 in the mitochondria_0. sn glycerol 3 phosphate ubiquinone 8 oxidoreductase m0 (EC 1.1.5.3, 1.1.99.5), encoded by CBN76243.1 or CBJ28657.1 or CBJ33957.1.

L-methionine salvage from L-homocysteine
- Homocysteine + S-Methyl-L-methionine -> 2 L-Methionine + H+ in the cytosol_0. S methylmethionine homocysteine transmethylase (EC 2.1.1.10), encoded by CBJ27446.1 or CBJ48612.1 or CBJ48613.1 or CBN76216.1 or CBJ48593.1.

aerobic respiration I (cytochrome c)
- Succinate + Ubiquinone-8 -> Fumarate + Ubiquinol-8 in the mitochondria_0. fumarate reductase complex ie FRD involved in anaerobic respiration repressed in aerobic respiration m0 (EC 1.3.5.1, 1.3.99.1), encoded by unknown gene.

Galactose metabolism
- ATP + alpha-D-Galactose -> ADP + H+ + D-Galactose 1-phosphate in the mitochondria_0. ATP:D-galactose 1-phosphotransferase (EC 2.7.1.6), encoded by CBJ26008.1 or CBJ29329.1 or CBJ28569.1.
- UDP-galactose -> UDP-glucose in the cytosol_0. Galactowaldenase (EC 5.1.3.2), encoded by CBJ29580.1 or CBN80284.1 or CBN78578.1.

Ascorbate and aldarate metabolism
- O2 + L-Inositol -> H2O + H+ + beta-D-Glucuronic acid in the cytosol_0. myo Inositol oxygen oxidoreductase (EC 1.13.99.1), encoded by unknown gene.
- O2 + L-Inositol -> H2O + H+ + beta-D-Glucuronic acid in the nucleus_0. myo Inositol oxygen oxidoreductase n0 (EC 1.13.99.1), encoded by unknown gene.

Fructose and mannose metabolism
- PPi + 6-O-phosphonato-beta-D-fructofuranose <-> Phosphate + H+ + 1,6-di-O-phosphonato-beta-D-fructofuranose in the cytosol_0. diphosphate beta D fructose 6 phosphate 1 phosphotransferase (EC 2.7.1.90), encoded by CBJ31829.1 or CBN78597.1.
- PPi + 6-O-phosphonato-beta-D-fructofuranose <-> Phosphate + H+ + 1,6-di-O-phosphonato-beta-D-fructofuranose in the stroma_0. diphosphate beta D fructose 6 phosphate 1 phosphotransferase d0 (EC 2.7.1.90), encoded by CBJ31829.1 or CBN78597.1.

biotin biosynthesis I
- 2 S-Adenosyl-L-methionine + L-Cysteine + Dethiobiotin -> L-Alanine + 2 L-Methionine + BIOT + 2 5'-Deoxyadenosine in the cytosol_0. biotin synthase (EC 2.8.1.6), encoded by CBN75233.1 or CBN75938.1 or CBJ26084.1.
- 2 S-Adenosyl-L-methionine + L-Cysteine + Dethiobiotin -> L-Alanine + 2 L-Methionine + BIOT + 2 5'-Deoxyadenosine in the mitochondria_0. biotin synthase m0 (EC 2.8.1.6), encoded by (CBN78049.1 or CBN76678.1 or CBJ26527.1) or (CBJ28611.1 or CBN74086.1) or (CBN74306.1 or CBN79847.1) or (CBN75233.1 or CBN75938.1 or CBJ26084.1).

superpathway of cytosolic glycolysis (plants), pyruvate dehydrogenase and TCA cycle
- NAD + CoA + 2-Oxoglutarate <-> NADH + CO2 + Succinyl-CoA in the mitochondria_0. 2-Oxoglutarate dehydrogenase complex (EC 1.2.1.M9, 1.2.4.2, 1.8.1.4), encoded by (CBJ30202.1 or CBN76663.1) or (CBJ28451.1 or CBJ31374.1 or CBJ27482.1) or (CBJ33144.1 or CBJ29534.1 or CBJ29533.1 or CBJ27861.1).

superpathway of purine nucleotides de novo biosynthesis II
- ADP + 2 H+ + Red-Thioredoxin -> H2O + dADP + Ox-Thioredoxin in the cytosol_0. ADPREDUCT-RXN (EC 1.17.4.1), encoded by (CBJ29920.1 or CBN78928.1 or CBJ32887.1 or CBN80471.1) or (CBJ27053.1 or CBN76272.1 or CBN79564.1 or CBJ30029.1 or CBN80426.1).
- GDP + 2 H+ + Red-Thioredoxin -> H2O + dGDP + Ox-Thioredoxin in the cytosol_0. GDPREDUCT-RXN (EC 1.17.4.1), encoded by (CBN78928.1 or CBJ32887.1 or CBJ29920.1 or CBN80471.1) or (CBJ30029.1 or CBN80426.1 or CBN79564.1 or CBN76272.1 or CBJ27053.1).

pyrimidine deoxyribonucleotides de novo biosynthesis III
- 2 H+ + CDP + Red-Thioredoxin -> H2O + dCDP + Ox-Thioredoxin in the cytosol_0. CDPREDUCT-RXN (EC 1.17.4.1), encoded by (CBN80471.1 or CBJ32887.1 or CBN78928.1 or CBJ29920.1) or (CBJ30029.1 or CBN80426.1 or CBJ27053.1 or CBN76272.1 or CBN79564.1).
- UDP + 2 H+ + Red-Thioredoxin -> H2O + dUDP + Ox-Thioredoxin in the cytosol_0. UDPREDUCT-RXN (EC 1.17.4.1), encoded by (CBN80471.1 or CBJ32887.1 or CBN78928.1 or CBJ29920.1) or (CBJ30029.1 or CBN80426.1 or CBN79564.1 or CBJ27053.1 or CBN76272.1).

L-methionine biosynthesis II (plants)
- L-Cysteine + O-Phospho-L-homoserine <-> Phosphate + (2R)-2-azaniumyl-4-{[(2R)-2-azaniumyl-2-carboxylatoethyl]sulfanyl}butanoate in the cytosol_0. CYSPH-RXN (EC 2.5.1.-), encoded by unknown gene.
- L-Cysteine + O-Phospho-L-homoserine <-> Phosphate + (2R)-2-azaniumyl-4-{[(2R)-2-azaniumyl-2-carboxylatoethyl]sulfanyl}butanoate in the stroma_0. CYSPH-RXN (EC 2.5.1.-), encoded by unknown gene.

nitrate reduction II (assimilatory)
- 8 H+ + Nitrite + 6 Reduced-ferredoxins -> 2 H2O + NH3 + 6 Oxidized-ferredoxins in the stroma_0. ferredoxin nitrite reductase d0 (EC 1.7.7.1), encoded by CBJ25514.1.

superpathway of ammonia assimilation (plants)
- 2 L-Glutamate + 2 Oxidized-ferredoxins <-> 2-Oxoglutarate + L-Glutamine + 2 H+ + 2 Reduced-ferredoxins in the stroma_0. ferredoxin dependent glutamate synthase d0 (EC 1.4.7.1), encoded by CBJ31197.1 or CBN76580.1 or CBJ26175.1.
- 2 L-Glutamate + 2 Oxidized-ferredoxins <-> 2-Oxoglutarate + L-Glutamine + 2 H+ + 2 Reduced-ferredoxins in the mitochondria_0. ferredoxin dependent glutamate synthase m0 (EC 1.4.7.1), encoded by CBJ26175.1 or CBN76580.1 or CBJ31197.1.

mannitol degradation II
- ATP + MANNOSE -> ADP + H+ + D-mannose-6-phosphate in the mitochondria_0. mannokinase_m0 (EC 2.7.1.7), encoded by CBJ26008.1 or CBJ29329.1 or CBJ28569.1.

mixed acid fermentation
- Phosphate + Oxaloacetate <-> Phosphoenolpyruvate + H2CO3 in the cytosol_0. phosphate oxaloacetate carboxy lyase phosphorylating (EC 4.1.1.31), encoded by CBN73928.1 or CBN74313.1 or CBJ48978.1 or CBJ48868.1 or CBN80172.1.

pyridoxal 5'-phosphate biosynthesis II
- L-Glutamine + ribose-5-phosphate + Glyceraldehyde3-phosphate -> 3 H2O + Phosphate + Pyridoxal phosphate + L-Glutamate + H+ in the cytosol_0. pyridoxal 5 phosphate synthase glutamine hydrolyzing (EC 4.3.3.6), encoded by (CBJ27903.1 or CBJ32119.1 or CBJ30757.1) or CBJ30310.1.
- L-Glutamine + ribose-5-phosphate + Glyceraldehyde3-phosphate -> 3 H2O + Phosphate + Pyridoxal phosphate + L-Glutamate + H+ in the nucleus_0. pyridoxal 5 phosphate synthase glutamine hydrolyzing n0 (EC 4.3.3.6), encoded by (CBJ30757.1 or CBJ27903.1 or CBJ32119.1) or CBJ30310.1.

plastoquinol-9 biosynthesis I
- S-Adenosyl-L-methionine + 2-Methyl-6-solanyl-1,4-benzoquinol -> S-Adenosyl-homocysteine + H+ + Plastoquinol-9 in the stroma_0. RXN-2762 (EC 2.1.1.-), encoded by CBJ48926.1.

UDP-beta-L-arabinose biosynthesis II (from beta-L-arabinose)
- UTP + beta-L-Arabinose 1-phosphate <-> PPi + UDP-L-ARABINOSE in the cytosol_0. RXN-7401 (EC 2.7.7.37), encoded by CBN78577.1 or CBN79565.1 or CBJ31078.1 or CBJ33223.1 or CBN77835.1 or CBN77524.1 or CBN77525.1 or CBN77755.1.

phylloquinol biosynthesis
- 2 H+ + 1-4-Dihydroxy-2-naphthoate + Phytyl diphosphate -> CO2 + PPi + 2-[(2E,7R,11R)-3,7,11,15-tetramethylhexadec-2-en-1-yl]naphthalene-1,4-diol in the stroma_0. RXN-7568 (EC 2.5.1.-), encoded by CBJ27348.1.
- S-Adenosyl-L-methionine + 2-[(2E,7R,11R)-3,7,11,15-tetramethylhexadec-2-en-1-yl]naphthalene-1,4-diol -> S-Adenosyl-homocysteine + 3 H+ + Phytonadiol in the stroma_0. RXN-7569 (EC 2.1.1.329), encoded by CBN79425.1.

luteolin biosynthesis
- NADPH + O2 + H+ + 4',5,7-trihydroxyflavan-4-one -> H2O + NADP + Eriodictyol in the cytosol_0. RXN-7652 (EC 1.14.13.21), encoded by CBJ29162.1.

pyridine nucleotide cycling (plants)
- H+ + Niacin + D-ribulose 1-phosphate <-> Phosphate + Nicotinate D-ribonucleoside in the cytosol_0. RXN-8442 (EC 2.4.2.-), encoded by CBN77144.1.

cutin biosynthesis
- NADP + 16-Hydroxypalmitate <-> NADPH + H+ + 16-Oxo-palmitate in the cytosol_0. RXN-9802 (EC 1.1.1.-), encoded by CBJ32983.1.
- H2O + NADP + 16-Oxo-palmitate <-> NADPH + 2 H+ + 1,16-hexadecanedioate in the cytosol_0. RXN-9803 (EC 1.2.1.-), encoded by unknown gene.

methylerythritol phosphate pathway II
- 2 H+ + 2-C-methyl-D-erythritol2-4-cyclodiphosphate + 2 Reduced-ferredoxins -> H2O + 1-Hydroxy-2-methyl-2-butenyl 4-diphosphate + 2 Oxidized-ferredoxins in the stroma_0. E 4 hydroxy 3 methylbut 2 enyl diphosphate synthase d0 (EC 1.17.7.1), encoded by CBJ30926.1.

thiazole biosynthesis III (eukaryotes)
- NAD + Glycine + L-Cysteine -> 3 H2O + L-Alanine + Nicotinamide + 2-carboxylate-4-methyl-5-beta-(ethyl adenosine 5-diphosphate) thiazole in the stroma_0. RXNQT-4300, encoded by CBJ30834.1 or CBJ30834.1.
- H2O + 2-carboxylate-4-methyl-5-beta-(ethyl adenosine 5-diphosphate) thiazole -> CO2 + AMP + H+ + 4-Methyl-5--2-phosphoethyl-thiazole in the stroma_0. RXNQT-4301, encoded by CBJ30834.1 or CBJ30834.1.

assimilatory sulfate reduction II
- 3 H2O + H2S + 6 Oxidized-ferredoxins <-> 6 H+ + Sulfite + 6 Reduced-ferredoxins in the cytosol_0. SULFITE-REDUCTASE-FERREDOXIN-RXN (EC 1.8.7.1), encoded by CBJ32544.1 or CBJ32545.1.
- 3 H2O + H2S + 6 Oxidized-ferredoxins <-> 6 H+ + Sulfite + 6 Reduced-ferredoxins in the stroma_0. SULFITE-REDUCTASE-FERREDOXIN-RXN (EC 1.8.7.1), encoded by CBJ32544.1 or CBJ32545.1.

ribose phosphorylation
- ATP + beta-D-Ribofuranose -> ADP + H+ + ribose-5-phosphate in the cytosol_0. deoxyribokinase (EC 2.7.1.15), encoded by CBN75590.1 or CBN74670.1.
- ATP + beta-D-Ribofuranose -> ADP + H+ + ribose-5-phosphate in the stroma_0. deoxyribokinase_d0 (EC 2.7.1.15), encoded by CBN75590.1 or CBN74670.1.

sucrose degradation II (sucrose synthase)
- UDP-glucose + FRUCTOSE <-> UDP + Sucrose in the cytosol_0. sucrose UDP glucosyltransferase (EC 2.4.1.13), encoded by CBN74522.1 or CBJ32574.1 or CBJ27920.1 or CBN75595.1.
- UDP-glucose + FRUCTOSE <-> UDP + Sucrose in the stroma_0. sucrose UDP glucosyltransferase d0 (EC 2.4.1.13), encoded by CBJ32574.1 or CBN74522.1 or CBJ27920.1 or CBN75595.1.

5'-deoxyadenosine degradation I
- Phosphate + H+ + 5'-Deoxyadenosine <-> Adenine + 5-Deoxyribose-1-phosphate in the cytosol_0. 5 deoxyadenosine phosphorylase, encoded by unknown gene.